Pyruvate metabolism in Staphylococcus hominis SK119
Subsystem of AGORA2 Staphylococcus hominis SK119, a genome-scale metabolic model of Staphylococcus hominis SK119, version 2.01. It holds 27 reactions and 42 genes.

reaction | equation | compartment | EC | gene rule | PMID
aldehyde dehydrogenase (aminoacetaldehyde, nad[c]) | Aminoacetaldehyde + H2O + NAD+ <=> Glycine + 2 H+ + NADH | cytosol | 1.2.1.3 | EGX58_RS08005 or EGX58_RS08525 or WP_002448425.1 or STAHO0001_RS10885 or STAHO0001_RS03695 or WP_002448419.1 | -
Acyl-CoA hydrolase | Acyl coenzyme A + H2O <=> R total + CoA + 2 H+ | cytosol | - | STAHO0001_RS10685 or EGX58_RS08725 | -
(R)-Acetoin racemase | (R)-Acetoin <=> (S)-Acetoin | cytosol | - | WP_002448758.1 or STAHO0001_RS04470 | -
(S)-alpha-hydroxyglutarate dehydrogenase | NAD+ + (S)-2-Hydroxyglutarate <=> 2-Oxoglutarate + H+ + NADH | cytosol | - | WP_039984013.1 | -
2-Oxogluterate synthase | CO2 + NADH + Succinyl-CoA => 2-Oxoglutarate + CoA + NAD+ | cytosol | 1.2.4.2, 1.8.1.4, 2.3.1.61 | STAHO0001_RS09205 or STAHO0001_RS09200 | -
alcohol dehydrogenase (glycerol) | D-Glyceraldehyde + H+ + NADH <=> Glycerol + NAD+ | cytosol | 1.1.1.1 | STAHO0001_RS07630 or STAHO0001_RS04895 or WP_002449382.1 or WP_002448522.1 | -
Dihydroxyacetone phosphotransferase | glycerone + Phosphoenolpyruvate => Dihydroxyacetone phosphate + Pyruvate | cytosol | 2.7.1.121 | STAHO0001_RS06075 or STAHO0001_RS06075 | -
2-aceto-2-hydroxybutanoate synthase | 2-Oxobutanoate + H+ + Pyruvate => (S)-2-Aceto-2-hydroxybutanoate + CO2 | cytosol | 2.2.1.6 | EGX58_RS08330 or WP_002449412.1 | -
D-Lactate Dehydrogenase | D-lactate + NAD+ <=> H+ + NADH + Pyruvate | cytosol | 1.1.1.28 | STAHO0001_RS06425 or STAHO0001_RS06425 | -
pyruvate oxidase | H2O + Pyruvate + Ubiquinone-8 => Acetate + CO2 + Ubiquinol-8 | cytosol | 1.2.2.2 | STAHO0001_RS06310 or STAHO0001_RS06310 | -
acetate kinase | Acetate + ATP <=> Acetyl phosphate + ADP | cytosol | 2.7.2.1 | STAHO0001_RS01725 or EGX58_RS09520 | -
acylphosphatase (2) | Acetyl phosphate + H2O => Acetate + H+ + phosphate | cytosol | 3.6.1.7 | STAHO0001_RS09160 | -
Pyrophosphate:acetate phosphotransferase | Acetate + Diphosphate => Acetyl phosphate + phosphate | cytosol | - | WP_002449469.1 or STAHO0001_RS07150 | -
phosphotransacetylase | Acetyl-CoA + phosphate <=> Acetyl phosphate + CoA | cytosol | 2.3.1.8 | STAHO0001_RS04810 or WP_002448870.1 | -
pyruvate decarboxylase | H+ + Pyruvate => Acetaldehyde + CO2 | cytosol | 4.1.1.1 | (WP_002449528.1 or STAHO0001_RS06770) or (WP_002449528.1 or STAHO0001_RS06770) | -
acetaldehyde dehydrogenase (acetylating) | Acetaldehyde + CoA + NAD+ <=> Acetyl-CoA + H+ + NADH | cytosol | 1.2.1.10 | - | -
Acetyl-CoA:carbon-dioxide ligase (ADP-forming) | Acetyl-CoA + Carboxybiotin-carboxyl-carrier protein => Holocarboxylase (biotin covalent bound to Lys residue of apoC) + Malonyl-CoA | cytosol | 6.4.1.2 | STAHO0001_RS05385 and STAHO0001_RS05380 | -
pyruvate oxidase | H+ + O2 + phosphate + Pyruvate => Acetyl phosphate + CO2 + Hydrogen peroxide | cytosol | 1.2.3.3 | EGX58_RS06180 | -
Lactaldehyde Dehydrogenase | H2O + (S)-lactaldehyde + NAD+ => 2 H+ + L-lactate + NADH | cytosol | 1.2.1.22 | STAHO0001_RS01880 or STAHO0001_RS01905 | -
S lactate acetaldehyde lyase formate forming | L-lactate => Acetaldehyde + Formate | cytosol | - | STAHO0001_RS03615 | -
L-Lactate dehydrogenase, irreversible | 2 Ferricytochrome c + L-lactate => 2 Ferrocytochrome C + 2 H+ + Pyruvate | cytosol | - | WP_002449279.1 or STAHO0001_RS06290 | -
L-Lactate dehydrogenase (ubiquinone) | L-lactate + Ubiquinone-8 => Pyruvate + Ubiquinol-8 | cytosol | 1.1.2.3 | STAHO0001_RS06290 or WP_002449279.1 | -
L-Lactate dehydrogenase (menaquinone) | L-lactate + Menaquinone 8 => Menaquinol 8 + Pyruvate | cytosol | 1.1.2.3 | STAHO0001_RS06290 or WP_002449279.1 | -
D-Lactate dehydrogenase irreversible | 2 Ferricytochrome c + D-lactate => 2 Ferrocytochrome C + 2 H+ + Pyruvate | cytosol | 1.1.2.4, 1.1.2.5 | STAHO0001_RS06425 | -
Hydroxyacylglutathione Hydrolase | H2O + (R)-S-lactoylglutathionate(1-) => Reduced glutathione + H+ + D-lactate | cytosol | 3.1.2.6 | EGX58_RS10265 or STAHO0001_RS09755 | -
Lactoylglutathione Lyase | Reduced glutathione + methylglyoxal => (R)-S-lactoylglutathionate(1-) | cytosol | 4.4.1.5 | WP_002449259.1 | -
D-lactate dehydrogenase | D-lactate + Ubiquinone-8 => Pyruvate + Ubiquinol-8 | cytosol | 1.1.2.4 | STAHO0001_RS06425 | -

Genes: EGX58_RS08005, EGX58_RS08525, WP_002448425.1, STAHO0001_RS10885, STAHO0001_RS03695, WP_002448419.1, STAHO0001_RS05385, STAHO0001_RS05380, EGX58_RS08330, WP_002449412.1, STAHO0001_RS01725, EGX58_RS09520, STAHO0001_RS10685, EGX58_RS08725, WP_002448758.1, STAHO0001_RS04470, STAHO0001_RS09160, WP_039984013.1, STAHO0001_RS09205, STAHO0001_RS09200, STAHO0001_RS07630, STAHO0001_RS04895, WP_002449382.1, WP_002448522.1, STAHO0001_RS06075, STAHO0001_RS06425, EGX58_RS10265, STAHO0001_RS09755, STAHO0001_RS03615, STAHO0001_RS01880, STAHO0001_RS01905, WP_002449259.1, WP_002449279.1, STAHO0001_RS06290, STAHO0001_RS06310, WP_002449469.1, STAHO0001_RS07150, STAHO0001_RS04810, WP_002448870.1, WP_002449528.1, STAHO0001_RS06770, EGX58_RS06180